De Novo Triacylglycerol Biosynthesis TG(20:0/20:0/24:1(15Z)) (SMP0091472, PW092492)

Organism: Rattus norvegicus
Category: Metabolite Pathway / Metabolic
Propagated by homology from SMP0018963

Summary:
A triglyceride (TG, triacylglycerol, TAG, or triacylglyceride) is an ester derived from glycerol and three fatty acids. Triglycerides are the main constituents of body fat in humans and other animals, as well as vegetable fat. They are also present in the blood to enable the bidirectional transference of adipose fat and blood glucose from the liver, and are a major component of human skin oils (Wikipedia). De novo biosynthesis of triglycerides is also known as the phosphatidic acid pathway, and it is mainly associated with the liver and adipose tissue. All membrane-localized enzymes are coloured dark green in the image. First, dihydroxyacetone phosphate (or glycerone phosphate) from glycolysis is used by the cytosolic enzyme glycerol-3-phosphate dehydrogenase [NAD(+)] to synthesize sn-glycerol 3-phosphate. Second, the mitochondrial outer membrane enzyme glycerol-3-phosphate acyltransferase esterifies an acyl-group to the sn-1 position of sn-glycerol 3-phosphate to form 1-acyl-sn-glycerol 3-phosphate (lysophosphatidic acid or LPA). The next three steps are localized to the endoplasmic reticulum membrane. The enzyme 1-acyl-sn-glycerol-3-phosphate acyltransferase converts LPA into phosphatidic acid (1,2-diacyl-sn-glycerol 3-phosphate) by esterifying an acyl-group to the sn-2 position of the glycerol backbone. Next, magnesium-dependent phosphatidate phosphatase catalyzes the conversion of phosphatidic acid into diacylglycerol. Last, the enzyme diacylglycerol O-acyltransferase synthesizes triacylglycerol from diacylglycerol and a fatty acyl-CoA.

Proteins:
Glycerol-3-phosphate dehydrogenase [NAD(+)] (Gpd1l, D3ZAP9); Glycerol-3-phosphate acyltransferase 2, mitochondrial (Gpat2, D3ZI76); 1-acylglycerol-3-phosphate O-acyltransferase 1; Lipin 2; Diacylglycerol O-acyltransferase 1 (Dgat1, Q9ERM3)

Metabolites:
Coenzyme A; DG(20:0/20:0/0:0); Dihydroxyacetone phosphate; Eicosanoyl-CoA; Glycerol 3-phosphate; Hydrogen Ion; LPA(20:0/0:0); NAD; NADH; Nervonoyl-CoA; PA(20:0/20:0); Phosphate; TG(20:0/20:0/24:1(15Z)); Water

Steps:
1. NADH + Dihydroxyacetone phosphate + Hydrogen Ion => NAD + Glycerol 3-phosphate; enzyme: Glycerol-3-phosphate dehydrogenase [NAD(+)], cytoplasmic (Gpd1l)
2. Eicosanoyl-CoA + Glycerol 3-phosphate => Coenzyme A + LPA(20:0/0:0); enzyme: Glycerol-3-phosphate acyltransferase 2, mitochondrial (Gpat2)
3. Transport: LPA(20:0/0:0) [Mitochondrial Outer Membrane] => LPA(20:0/0:0) [Endoplasmic Reticulum Membrane]
4. Eicosanoyl-CoA + LPA(20:0/0:0) => Coenzyme A + PA(20:0/20:0); enzyme: 1-acylglycerol-3-phosphate O-acyltransferase 1
5. Water + PA(20:0/20:0) => DG(20:0/20:0/0:0) + Phosphate; enzyme: Lipin 2
6. Nervonoyl-CoA + DG(20:0/20:0/0:0) => Coenzyme A + TG(20:0/20:0/24:1(15Z)); enzyme: Diacylglycerol O-acyltransferase (Dgat1)

Linked pathways:
Glycolysis via Dihydroxyacetone phosphate

References:
PMID 15057822, PMID 22673903